# Methane metabolism - Enterococcus faecium DO
KEGG pathway efu00680
Organism: Enterococcus faecium DO (Prokaryotes > Bacteria > Bacilli > Enterococcus)
Derived from the reference map by orthology, which does not show that the pathway is active here.
Class: Metabolism > Energy metabolism

Methane is metabolized principally by methanotrophs and methanogens in the global carbon cycle. Methanotrophs consume methane as the only source of carbon, while methanogens produce methane as a metabolic byproduct. Methylotrophs, which are microorganisms that can obtain energy for growth by oxidizing one-carbon compounds, such as methanol and methane, are situated between methanotrophs and methanogens. Methanogens can obtain energy for growth by converting a limited number of substrates to methane under anaerobic conditions. Three types of methanogenic pathways are known: CO2 to methane, methanol to methane, and acetate to methane. Methanogens use 2-mercaptoethanesulfonate (CoM; coenzyme M) as the terminal methyl carrier in methanogenesis and have four enzymes for CoM biosynthesis. Coenzyme B-Coenzyme M heterodisulfide reductase (Hdr), requiring for the final reaction steps of methanogenic pathway, is divided into two types: cytoplasmic HdrABC in most methanogens and membrane-bound HdrED in Methanosarcina species. In methanotrophs and methyltrophs methane is oxidized to form formaldehyde, which is at the diverging point for further oxidation to CO2 for energy source and assimilation for biosynthesis. There are three pathways that convert formaldehyde to C2 or C3 compounds: serine pathway, ribulose monophosphate pathway, and xylulose monophosphate pathway. The first two pathways are found in prokaryotes and the third is found in yeast. As a special case of methylotrophs, various amines can be used as carbon sources in trimethylamine metabolism.

Formaldehyde assimilation, ribulose monophosphate pathway (module M00345, partly present):
1) D-Ribulose 5-phosphate + Formaldehyde => D-arabino-Hex-3-ulose 6-phosphate. Reaction R05338. No gene is listed for this step.
2) D-arabino-Hex-3-ulose 6-phosphate => D-Fructose 6-phosphate. Reaction R05339. No gene is listed for this step.
3) D-Fructose 6-phosphate => D-Fructose 1,6-bisphosphate. ATP + D-Fructose 6-phosphate <=> ADP + D-Fructose 1,6-bisphosphate (R00756, EC 2.7.1.11). Catalysed by 6-phosphofructokinase 1: pfkA (HMPREF0351_11001).
4) D-Fructose 1,6-bisphosphate <=> D-Glyceraldehyde 3-phosphate. D-Fructose 1,6-bisphosphate <=> Glycerone phosphate + D-Glyceraldehyde 3-phosphate (R01068, EC 4.1.2.13). Catalysed by fructose-bisphosphate aldolase, class II: fba (HMPREF0351_10367), fba2 (HMPREF0351_10721), fba3 (HMPREF0351_10727).

Further reactions:
  Glycine => L-Serine. 5,10-Methylenetetrahydrofolate + Glycine + H2O <=> Tetrahydrofolate + L-Serine (R00945, EC 2.1.2.1). Catalysed by glycine hydroxymethyltransferase: glyA (HMPREF0351_12288).
  2-Phospho-D-glycerate <=> Phosphoenolpyruvate. 2-Phospho-D-glycerate <=> Phosphoenolpyruvate + H2O (R00658, EC 4.2.1.11). Catalysed by enolase 1/2/3: eno (HMPREF0351_12064).
  Acetate <=> Acetyl phosphate. ATP + Acetate <=> ADP + Acetyl phosphate (R00315, EC 2.7.2.1). Catalysed by acetate kinase: ackA (HMPREF0351_12451).
  Acetyl phosphate <=> Acetyl-CoA. Acetyl-CoA + Orthophosphate <=> CoA + Acetyl phosphate (R00230, EC 2.3.1.8). Catalysed by phosphate acetyltransferase: pta (HMPREF0351_10676).
  D-Fructose 1,6-bisphosphate => D-Fructose 6-phosphate. D-Fructose 1,6-bisphosphate + H2O <=> D-Fructose 6-phosphate + Orthophosphate (R00762, EC 3.1.3.11). Catalysed by fructose-1,6-bisphosphatase III: fbp (HMPREF0351_12098).
  3-Phospho-D-glycerate => 3-Phosphonooxypyruvate. 3-Phospho-D-glycerate + NAD+ <=> 3-Phosphonooxypyruvate + NADH + H+ (R01513, EC 1.1.1.95). Catalysed by D-3-phosphoglycerate dehydrogenase / 2-oxoglutarate reductase: serA3 (HMPREF0351_12331).
  L-Serine => 5,10-Methylenetetrahydromethanopterin. L-Serine + 5,6,7,8-Tetrahydromethanopterin <=> 5,10-Methylenetetrahydromethanopterin + Glycine + H2O (R09099, EC 2.1.2.1). Catalysed by glycine hydroxymethyltransferase: glyA.
  2-Phospho-D-glycerate <=> 3-Phospho-D-glycerate (R01518, EC 5.4.2.11). Catalysed by 2,3-bisphosphoglycerate-dependent phosphoglycerate mutase: gpmA3 (HMPREF0351_11575), gpmA (HMPREF0351_10048).
  S-(Hydroxymethyl)glutathione => S-Formylglutathione. S-(Hydroxymethyl)glutathione + NAD+ <=> S-Formylglutathione + NADH + H+ (R06983, EC 1.1.1.284). Catalysed by S-(hydroxymethyl)glutathione dehydrogenase / alcohol dehydrogenase: fdh (HMPREF0351_10336).
